# De Novo Triacylglycerol Biosynthesis TG(16:0/20:1(11Z)/20:3(5Z,8Z,11Z)) (SMP0017861, PW018736)

Organism: Homo sapiens
Category: Metabolic

## Summary
A triglyceride (TG, triacylglycerol, TAG, or triacylglyceride) is an ester derived from glycerol and three fatty acids. Triglycerides are the main constituents of body fat in humans and other animals, as well as vegetable fat. They are also present in the blood to enable the bidirectional transference of adipose fat and blood glucose from the liver, and are a major component of human skin oils. (Wikipedia) De novo biosynthesis of triglycerides is also known as the phosphatidic acid pathway, and it is mainly associated with the liver and adipose tissue. All membrane-localized enzymes are coloured dark green in the image. First, dihydroxyacetone phosphate (or glycerone phosphate) from glycolysis is used by the cytosolic enzyme glycerol-3-phosphate dehydrogenase [NAD(+)] to synthesize sn-glycerol 3-phosphate. Second, the mitochondrial outer membrane enzyme glycerol-3-phosphate acyltransferase esterifies an acyl-group to the sn-1 position of sn-glycerol 3-phosphate to form 1-acyl-sn-glycerol 3-phosphate (lysophosphatidic acid or LPA). The next three steps are localized to the endoplasmic reticulum membrane. The enzyme 1-acyl-sn-glycerol-3-phosphate acyltransferase converts LPA into phosphatidic acid (1,2-diacyl-sn-glycerol 3-phosphate) by esterifying an acyl-group to the sn-2 position of the glycerol backbone. Next, magnesium-dependent phosphatidate phosphatase catalyzes the conversion of phosphatidic acid into diacylglycerol. Last, the enzyme diacylglycerol O-acyltransferase synthesizes triacylglycerol from diacylglycerol and a fatty acyl-CoA.

## Proteins
Glycerol-3-phosphate acyltransferase 1, mitochondrial (GPAM, Q9HCL2); Glycerol-3-phosphate dehydrogenase [NAD(+)], cytoplasmic (GPD1, P21695); 1-acyl-sn-glycerol-3-phosphate acyltransferase alpha (AGPAT1, Q99943); Diacylglycerol O-acyltransferase 1 (DGAT1, O75907); Phosphatidate phosphatase LPIN1 (LPIN1, Q14693)

## Metabolites
Coenzyme A; DG(16:0/20:1(11Z)/0:0); Dihydroxyacetone phosphate; Glycerol 3-phosphate; Gondoyl-CoA; Hydrogen Ion; LPA(16:0/0:0); Meadoyl-CoA; NAD; NADH; PA(16:0/20:1(11Z)); Palmityl-CoA; Phosphate; TG(16:0/20:1(11Z)/20:3(5Z,8Z,11Z)); Water

## Steps
1. NADH + Dihydroxyacetone phosphate + Hydrogen Ion => NAD + Glycerol 3-phosphate; catalysed by Glycerol-3-phosphate dehydrogenase [NAD(+)], cytoplasmic (GPD1)
2. Palmityl-CoA + Glycerol 3-phosphate => Coenzyme A + LPA(16:0/0:0); catalysed by Glycerol-3-phosphate acyltransferase 1, mitochondrial (GPAM)
3. Gondoyl-CoA + LPA(16:0/0:0) => Coenzyme A + PA(16:0/20:1(11Z)); catalysed by 1-acyl-sn-glycerol-3-phosphate acyltransferase alpha (AGPAT1)
4. Water + PA(16:0/20:1(11Z)) => DG(16:0/20:1(11Z)/0:0) + Phosphate; catalysed by Phosphatidate phosphatase LPIN1 (LPIN1)
5. DG(16:0/20:1(11Z)/0:0) + Meadoyl-CoA => Coenzyme A + TG(16:0/20:1(11Z)/20:3(5Z,8Z,11Z)); catalysed by Diacylglycerol O-acyltransferase 1 (DGAT1)

## Linked pathways
Glycolysis via Dihydroxyacetone phosphate

## References
PMID 18238778, PMID 21873652, PMID 16214399, PMID 8944226, PMID 24549054, PMID 7772607, PMID 14702039, PMID 17974005